Cardiolipin Biosynthesis CL(18:2(9Z,12Z)/18:1(9Z)/18:1(9Z)/16:0) (SMP0079564, PW080580)

Organism: Bos taurus
Category: Metabolite Pathway / Metabolic
Propagated by homology from SMP0029366

Reactions and transport
1. NADH + Dihydroxyacetone phosphate + Hydrogen Ion => NAD + Glycerol 3-phosphate; catalyst: Glycerol-3-phosphate dehydrogenase [NAD(+)], cytoplasmic (GPD1)
2. Linoleoyl-CoA + Glycerol 3-phosphate => Coenzyme A + LPA(18:2(9Z,12Z)/0:0); catalyst: Dihydroxyacetone phosphate acyltransferase (GNPAT)
3. Oleoyl-CoA + LPA(18:2(9Z,12Z)/0:0) => Coenzyme A + PA(18:2(9Z,12Z)/18:1(9Z)); catalyst: 1-acyl-sn-glycerol-3-phosphate acyltransferase delta (AGPAT4)
4. Transport: PA(18:2(9Z,12Z)/18:1(9Z)) [Mitochondrial Outer Membrane] => PA(18:2(9Z,12Z)/18:1(9Z)) [Mitochondrial Inner Membrane]
5. Cytidine triphosphate + PA(18:2(9Z,12Z)/18:1(9Z)) => CDP-DG(18:2(9Z,12Z)/18:1(9Z)) + Pyrophosphate; catalyst: Phosphatidate cytidylyltransferase 2 (CDS2); EC 2.7.7.41
6. CDP-DG(18:2(9Z,12Z)/18:1(9Z)) + Glycerol 3-phosphate => Cytidine monophosphate + PGP(18:2(9Z,12Z)/18:1(9Z)); catalyst: CDP-diacylglycerol--glycerol-3-phosphate 3-phosphatidyltransferase, mitochondrial (PGS1); EC 2.7.8.5
7. Water + PGP(18:2(9Z,12Z)/18:1(9Z)) => PG(18:2(9Z,12Z)/18:1(9Z)) + Phosphate; catalyst: Protein tyrosine phosphatase, mitochondrial 1 (PTPMT1)
8. CDP-DG(18:1(9Z)/16:0) + PG(18:2(9Z,12Z)/18:1(9Z)) => Cytidine monophosphate + CL(18:2(9Z,12Z)/18:1(9Z)/18:1(9Z)/16:0); catalyst: CRLS1 protein (CRLS1)

Linked pathways
Glycolysis via Dihydroxyacetone phosphate

Proteins
Glycerol-3-phosphate dehydrogenase [NAD(+)], cytoplasmic (GPD1, Q5EA88); Phosphatidate cytidylyltransferase 2 (CDS2, A0JNC1); Dihydroxyacetone phosphate acyltransferase (GNPAT, A4IF87); CDP-diacylglycerol--glycerol-3-phosphate 3-phosphatidyltransferase, mitochondrial (PGS1, Q2KJ28); CRLS1 protein (CRLS1, A5PJS7); Protein tyrosine phosphatase, mitochondrial 1 (PTPMT1, Q2NKZ7); 1-acyl-sn-glycerol-3-phosphate acyltransferase delta (AGPAT4, Q5E9R2)

Metabolites
CDP-DG(18:1(9Z)/16:0); CDP-DG(18:2(9Z,12Z)/18:1(9Z)); CL(18:2(9Z,12Z)/18:1(9Z)/18:1(9Z)/16:0); Coenzyme A; Cytidine monophosphate; Cytidine triphosphate; Dihydroxyacetone phosphate; Glycerol 3-phosphate; Hydrogen Ion; LPA(18:2(9Z,12Z)/0:0); Linoleoyl-CoA; NAD; NADH; Oleoyl-CoA; PA(18:2(9Z,12Z)/18:1(9Z)); PG(18:2(9Z,12Z)/18:1(9Z)); PGP(18:2(9Z,12Z)/18:1(9Z)); Phosphate; Pyrophosphate; Water

Description
Cardiolipin (CL) is an important component of the inner mitochondrial membrane where it constitutes about 20% of the total lipid composition. It is essential for the optimal function of numerous enzymes that are involved in mitochondrial energy metabolism. (Wikipedia) Cardiolipin biosynthesis occurs mainly in the mitochondria, but there also exists an alternative synthesis route for CDP-diacylglycerol that takes place in the endoplasmic reticulum. This second route may supplement this pathway. All membrane-localized enzymes are coloured dark green in the image. First, dihydroxyacetone phosphate (or glycerone phosphate) from glycolysis is used by the cytosolic enzyme glycerol-3-phosphate dehydrogenase [NAD(+)] to synthesize sn-glycerol 3-phosphate. Second, the mitochondrial outer membrane enzyme glycerol-3-phosphate acyltransferase esterifies an acyl-group to the sn-1 position of sn-glycerol 3-phosphate to form 1-acyl-sn-glycerol 3-phosphate (lysophosphatidic acid or LPA). Third, the enzyme 1-acyl-sn-glycerol-3-phosphate acyltransferase converts LPA into phosphatidic acid (PA or 1,2-diacyl-sn-glycerol 3-phosphate) by esterifying an acyl-group to the sn-2 position of the glycerol backbone. PA is then transferred to the inner mitochondrial membrane to continue cardiolipin synthesis. Fourth, magnesium-dependent phosphatidate cytidylyltransferase catalyzes the conversion of PA into CDP-diacylglycerol. Fifth, CDP-diacylglycerol--glycerol-3-phosphate 3-phosphatidyltransferase synthesizes phosphatidylglycerophosphate (PGP). Sixth, phosphatidylglycerophosphatase and protein-tyrosine phosphatase dephosphorylates PGP to form phosphatidylglycerol (PG). Last, cardiolipin synthase catalyzes the synthesis of cardiolipin by transferring a phosphatidyl group from a second CDP-diacylglycerol to PG. It requires a divalent metal cation cofactor.

References
PMID 22409430, PMID 16305752, PMID 19393038